One subsystem of Model Exported from COBRA Toolbox (hongzhonglu/yeast_GEM_multi_omics_analysis), a genome-scale metabolic model of Saccharomyces cerevisiae S288C: 6 reactions and 5 genes.

reaction | equation | compartment | EC | gene rule | PMID
(R,R)-butanediol dehydrogenase | (R,R)-2,3-butanediol + NAD <-> (R)-acetoin + H+ + NADH | cytoplasm | - | BDH1 [YAL060W] | -
acetaldehyde condensation | 2 acetaldehyde -> (R)-acetoin | cytoplasm | - | PDC6 [YGR087C] or PDC1 [YLR044C] or PDC5 [YLR134W] | -
(R)-Acetoin:NAD+ oxidoreductase | H+ + NADH + diacetyl -> (R)-acetoin + NAD | cytoplasm | - | BDH2 [YAL061W] | -
Probable diacetyl reductase [(R)-acetoin forming] 2 (EC 1.1.1.303) | NAD + (R)-acetoin <-> H+ + diacetyl + NADH | cytoplasm | - | BDH2 [YAL061W] | -
Acetoacetate:CoA ligase (AMP-forming) | ATP + coenzyme A + acetoacetate -> acetoacetyl-CoA + AMP + diphosphate | cytoplasm | - | - | -
meso-2,3-butanediol dehydrogenase | NAD + meso-2,3-butanediol <-> H+ + NADH + acetoin | cytoplasm | - | BDH2 [YAL061W] or BDH1 [YAL060W] | -

Subsystem: Butanoate metabolism